One subsystem of EMBL GEMs Weissella koreensis KACC 15510, a genome-scale metabolic model of Weissella koreensis KACC 15510: 15 reactions and 2 genes.
The model file names no subsystems; reactions are grouped by the subsystem or pathway that their identifiers have in BiGG, VMH, KEGG or MetaCyc, so a group may be only a fragment of its pathway.

1. 3-deoxy -D-manno-octulosonic -acid 8-phosphate synthase, EC 2.5.1.55
   D-Arabinose 5-phosphate + H2O + Phosphoenolpyruvate -> 3-Deoxy-D-manno-octulosonate 8-phosphate + Phosphate  (cytosol)

2. 3-deoxy-manno-octulosonate-8-phosphatase, EC 3.1.3.45
   H2O + 3-Deoxy-D-manno-octulosonate 8-phosphate -> 3-Deoxy-D-manno-2-octulosonate + Phosphate  (cytosol)

3. UDP-N-acetylglucosamine acyltransferase, EC 2.3.1.129
   (R)-3-Hydroxytetradecanoyl-[acyl-carrier protein] + UDP-N-acetyl-D-glucosamine <-> Acyl carrier protein + UDP-3-O-(3-hydroxytetradecanoyl)-N-acetylglucosamine  (cytosol)

4. UDP-3-O-acetylglucosamine deacetylase, EC 3.5.1.108
   H2O + UDP-3-O-(3-hydroxytetradecanoyl)-N-acetylglucosamine -> Acetate + UDP-3-O-(3-hydroxytetradecanoyl)-D-glucosamine  (cytosol)

5. UDP-3-O-(3-hydroxymyristoyl)glucosamine acyltransferase, EC 2.3.1.191
   (R)-3-Hydroxytetradecanoyl-[acyl-carrier protein] + UDP-3-O-(3-hydroxytetradecanoyl)-D-glucosamine -> Acyl carrier protein + H+ + UDP-2,3-bis(3-hydroxytetradecanoyl)glucosamine  (cytosol)

6. Lipid A disaccaride synthase, EC 2.4.1.182
   2,3-Bis(3-hydroxytetradecanoyl)-beta-D-glucosaminyl 1-phosphate + UDP-2,3-bis(3-hydroxytetradecanoyl)glucosamine -> H+ + Lipid A Disaccharide + UDP  (cytosol)

7. Tetraacyldisaccharide 4'kinase, EC 2.7.1.130
   ATP + Lipid A Disaccharide -> ADP + H+ + 2,3,2'3'-Tetrakis(beta-hydroxymyristoyl)-D-glucosaminyl-1,6-beta-D-glucosamine 1,4'-bisphosphate  (cytosol)

8. 3-deoxy-D-manno-octulosonic acid transferase, EC 2.4.99.12
   CMP-3-deoxy-D-manno-octulosonate + 2,3,2'3'-Tetrakis(beta-hydroxymyristoyl)-D-glucosaminyl-1,6-beta-D-glucosamine 1,4'-bisphosphate -> CMP + H+ + KDO-lipid IV(A)  (cytosol)

9. 3-deoxy-D-manno-octulosonic acid transferase, EC 2.4.99.13
   CMP-3-deoxy-D-manno-octulosonate + KDO-lipid IV(A) -> CMP + H+ + KDO(2)-lipid IV(A)  (cytosol)

10. Endotoxin Synthesis (lauroyl transferase), EC 2.3.1.241
   Dodecanoyl-ACP (n-C12:0ACP) + KDO(2)-lipid IV(A) -> Acyl carrier protein + KDO(2)-lipid IV(A) with laurate  (cytosol)

11. Endotoxin Synthesis (myristoyl transferase), EC 2.3.1.243
   KDO(2)-lipid IV(A) with laurate + Myristoyl-ACP (n-C14:0ACP) -> Acyl carrier protein + KDO(2)-lipid (A)  (cytosol)

12. Lipid A transport via ABC system (periplasm)
   ATP [cytosol] + H2O [cytosol] + KDO(2)-lipid (A) [cytosol] -> ADP [cytosol] + H+ [cytosol] + Phosphate [cytosol] + KDO(2)-lipid (A) [periplasm]
   Genes: WKK_RS02165 or WKK_RS06320

13. Phosphoethanolamine transferase (c-C16:1)
   KDO(2)-lipid (A) + Phosphatidylethanolamine (dioctadec-11-enoyl, n-C18:1) -> 1,2-Diacyl-sn-glycerol (dioctadec-11-enoyl, n-C18:1) + Phosphoethanolamine KDO(2)-lipid (A)  (periplasm)

14. Phosphoethanolamine lipid A transport via vector (periplasm to extracellular)
   Phosphoethanolamine KDO(2)-lipid (A) [periplasm] -> Phosphoethanolamine KDO(2)-lipid (A) [extracellular space]

15. UDP-sugar hydrolase, EC 3.6.1.54
   H2O + UDP-2,3-bis(3-hydroxytetradecanoyl)glucosamine -> 2 H+ + 2,3-Bis(3-hydroxytetradecanoyl)-beta-D-glucosaminyl 1-phosphate + UMP  (cytosol)

Genes: WKK_RS02165, WKK_RS06320

Subsystem: Lipopolysaccharide Biosynthesis / Recycling